One subsystem of AUG15_reduced_model_CF_WT_P6_Bio143 (LewisLabUCSD/iCHO3K), a genome-scale metabolic model of an organism or community that the file does not name: 32 reactions and 43 genes.

reaction | equation | compartment | EC | gene rule | PMID
Galactosylceramide Sulfotransferase | d-galactosyl-n-acylsphingosine + 3'-phosphoadenosine 5'-phosphosulfate; (2r,3s,4r,5r)-5-(6-amino-9h-purin-9-yl)-4-hydroxy-2-({[(sulfonatooxy)phosphinato]oxy}methyl)oxolan-3-yl phosphate => H+ + sulfatide galactocerebroside + adenosine 3',5'-bismonophosphate | lysosome | - | Gal3st1 | -
Beta-Galactoside Alpha-2, 3-Sialyltransferase | cmp-n-acetylneuraminate + gibberellin a1(1-) => H+ + cmp c9h12n3o8p + gm1b | cytosol | - | LOC113830741 or St3gal4 or St3gal2 | -
HMR 0823 | cmp-n-acetylneuraminate + gm1b => H+ + cmp c9h12n3o8p + n-acetylneuraminosyl-d-galactosyl-n-acetyl-d-galactosaminyl-(n-acetylneuraminosyl)-d-galactosyl-d-glucosylceramide dianion | cytosol | - | St6galnac5 or St6galnac4 or St6galnac6 or St6galnac3 | -
Beta-Galactosidase | h2o + gibberellin a1(1-) => d-galactose + gibberellin a2 | cytosol | - | Lct or Glb1l or Glb1 | -
Lactosylceramide Alpha-2, 3-Sialyltransferase | cmp-n-acetylneuraminate + gibberellin a2 => H+ + cmp c9h12n3o8p + n-acetyl-beta-d-galactosaminyl-(1->4)-[alpha-n-acetylneuraminosyl-(2->3)]-beta-d-galactosyl-beta-d-glucosyl-(1<->1)-ceramide anion | cytosol | - | LOC113836690 or St3gal5 | -
Beta-N-Acetylhexosaminidase | h2o + n-acetyl-beta-d-galactosaminyl-(1->4)-[alpha-n-acetylneuraminosyl-(2->3)]-beta-d-galactosyl-beta-d-glucosyl-(1<->1)-ceramide anion => n-acetyl-d-galactosamine + alpha-n-acetylneuraminosyl-(2->3)-beta-d-galactosyl-(1->4)-beta-d-glucosylceramide(1-); gm3 | cytosol | - | LOC100756663 or LOC100756951 or LOC100766960 or Hexd or Hexa | -
Exo-Alpha-Sialidase | h2o + alpha-n-acetylneuraminosyl-(2->3)-beta-d-galactosyl-(1->4)-beta-d-glucosylceramide(1-); gm3 => n-acetylneuraminate + galactosyl glucosyl ceramide | cytosol | - | Neu2 or Neu3 or Neu4 or Neu1 | -
Lactosylceramide Alpha-2, 3-Sialyltransferase | cmp-n-acetylneuraminate + galactosyl glucosyl ceramide => H+ + cmp c9h12n3o8p + alpha-n-acetylneuraminosyl-(2->3)-beta-d-galactosyl-(1->4)-beta-d-glucosylceramide(1-); gm3 | cytosol | - | St3gal5 | -
(N-Acetylneuraminyl)-Galactosylglucosylceramide N-Acetylgalactosaminyltransferase | udp-n-acetyl-d-galactosamine + alpha-n-acetylneuraminosyl-(2->3)-beta-d-galactosyl-(1->4)-beta-d-glucosylceramide(1-); gm3 => H+ + udp c9h11n2o12p2 + n-acetyl-beta-d-galactosaminyl-(1->4)-[alpha-n-acetylneuraminosyl-(2->3)]-beta-d-galactosyl-beta-d-glucosyl-(1<->1)-ceramide anion | cytosol | - | B4galnt1 | -
Alpha-N-Acetylneuraminate Alpha-2, 8-Sialyltransferase | cmp-n-acetylneuraminate + n-acetyl-beta-d-galactosaminyl-(1->4)-[alpha-n-acetylneuraminosyl-(2->3)]-beta-d-galactosyl-beta-d-glucosyl-(1<->1)-ceramide anion => H+ + cmp c9h12n3o8p + gd2 | cytosol | - | St8sia1 | -
Ganglioside Galactosyltransferase | udpgalactose + gd2 => H+ + udp c9h11n2o12p2 + gd1b | cytosol | - | B3galt4 or B3galt4 | -
Beta-Galactoside Alpha-2, 3-Sialyltransferase | cmp-n-acetylneuraminate + gd1b => H+ + cmp c9h12n3o8p + gt1b | cytosol | - | LOC113830741 or St3gal4 or St3gal2 | -
HMR 0846 | cmp-n-acetylneuraminate + gt1b => H+ + cmp c9h12n3o8p + gq1b | cytosol | - | St8sia5 | -
Exo-Alpha-Sialidase | h2o + gq1b => n-acetylneuraminate + gt1b | cytosol | - | Neu2 or Neu3 or Neu1 | -
Lactosylceramide 1, 3-N-Acetyl-Beta-D-Glucosaminyltransferase | udp-n-acetyl-d-glucosamine + galactosyl glucosyl ceramide => H+ + udp c9h11n2o12p2 + lactotriaosylceramide | cytosol | - | B3gnt5 | -
HMR 0875 | udpgalactose + lactotriaosylceramide => H+ + udp c9h11n2o12p2 + paragloboside | cytosol | - | B4galt1 or B4galt2 or B4galt4 or B4galt3 | -
N-Acetyllactosaminide Beta-1, 3-N-Acetylglucosaminyltransferase | udp-n-acetyl-d-glucosamine + paragloboside => H+ + udp c9h11n2o12p2 + nlc5cer | cytosol | - | B3gnt2 or B4gat1 or B3gnt4 or B3gnt3 | -
HMR 0890 | udpgalactose + nlc5cer => H+ + udp c9h11n2o12p2 + nLc6Cer | cytosol | - | B4galt1 or B4galt2 or B4galt4 or B4galt3 | -
HMR_0898 | gdp-l-fucose + nLc6Cer => H+ + gdp c10h12n5o11p2 + vi2fuc-nlc6 | cytosol | - | Fut1 or LOC113836307 | -
Fucosylgalactoside 3-Alpha-Galactosyltransferase | udpgalactose + vi2fuc-nlc6 => H+ + udp c9h11n2o12p2 + (gal)4 (glc)1 (glcnac)2 (lfuc)1 (cer)1 (14) | cytosol | - | Abo or Abo | -
Lactosylceramide Alpha-2, 3-Sialyltransferase | cmp-n-acetylneuraminate + gibberellin a1(1-) => H+ + cmp c9h12n3o8p + ganglioside gm1 | cytosol | - | St3gal5 | -
Beta-Galactosidase | h2o + ganglioside gm1 => d-galactose + n-acetyl-beta-d-galactosaminyl-(1->4)-[alpha-n-acetylneuraminosyl-(2->3)]-beta-d-galactosyl-beta-d-glucosyl-(1<->1)-ceramide anion | cytosol | - | Lct or Glb1l or Glb1 | -
Beta-Galactoside Alpha-2, 3-Sialyltransferase | cmp-n-acetylneuraminate + ganglioside gm1 => H+ + cmp c9h12n3o8p + n-acetylneuraminosyl-d-galactosyl-n-acetyl-d-galactosaminyl-(n-acetylneuraminosyl)-d-galactosyl-d-glucosylceramide dianion | cytosol | - | LOC113830741 or St3gal4 or St3gal2 | -
Alpha-Galactosidase | h2o + trihexosyl ceramide => d-galactose + galactosyl glucosyl ceramide | cytosol | - | Gla | -
Globotriaosylceramide 3-Beta-N-Acetylgalactosaminyltransferase | trihexosyl ceramide + udp-n-acetyl-d-galactosamine => H+ + udp c9h11n2o12p2 + globoside | cytosol | - | B3galnt1 | -
Beta-N-Acetylhexosaminidase | h2o + globoside => n-acetyl-d-galactosamine + trihexosyl ceramide | cytosol | - | LOC100756663 or LOC100756951 or LOC100766960 or Hexd or Hexa | -
Globoside Alpha-N-Acetylgalactosaminyltransferase | globoside + udp-n-acetyl-d-galactosamine => H+ + udp c9h11n2o12p2 + n-acetyl-d-galactosaminyl-n-acetyl-d-galactosaminyl-1,3-d-galactosyl-1,4-d-galactosyl-1,4-d-glucosylceramide | cytosol | - | Gbgt1 | -
Alpha-N-Acetylgalactosaminidase | h2o + n-acetyl-d-galactosaminyl-n-acetyl-d-galactosaminyl-1,3-d-galactosyl-1,4-d-galactosyl-1,4-d-glucosylceramide => n-acetyl-d-galactosamine + globoside | cytosol | - | Naga | -
Globotriaosylceramide 3-Beta-N-Acetylgalactosaminyltransferase | udp-n-acetyl-d-galactosamine + trihexosyl ceramide => H+ + udp c9h11n2o12p2 + globoside | lysosome | - | B3galnt1 | -
Beta-N-Acetylhexosaminidase | h2o + globoside => n-acetyl-d-galactosamine + trihexosyl ceramide | lysosome | - | LOC100756663 or LOC100756951 or LOC100766960 or Hexd or Hexa | -
HMR 0835 | gm2a + n-acetyl-beta-d-galactosaminyl-(1->4)-[alpha-n-acetylneuraminosyl-(2->3)]-beta-d-galactosyl-beta-d-glucosyl-(1<->1)-ceramide anion => gm2a:gm2-ganglioside | lysosome | - | Gm2a | -
Beta-N-Acetylhexosaminidase | h2o + gm2a:gm2-ganglioside => gm2a + n-acetyl-d-galactosamine + alpha-n-acetylneuraminosyl-(2->3)-beta-d-galactosyl-(1->4)-beta-d-glucosylceramide(1-); gm3 | lysosome | - | LOC100756663 or LOC100756951 or LOC100766960 or Hexd or Hexa | -

Subsystem: GLYCOSPHINGOLIPID METABOLISM